One subsystem of output_orthofinder_from_CFT073 (PaulineGHG/aucomana), a genome-scale metabolic model of an organism or community that the file does not name: 5 reactions and 7 genes.

reaction | equation | compartment | EC | gene rule | PMID
Ribonucleoside-diphosphate reductase 1 | CDP + a reduced thioredoxin => dCDP + an oxidized thioredoxin + H2O | cytosol | - | (UTI89_C3036) or (UTI89_C2515) or (UTI89_C3035) or (UTI89_C2516) | -
Nucleoside diphosphate kinase | dCDP + ATP => dCTP + ADP | cytosol | - | UTI89_C2840 | -
Thymidylate synthase | a 5,10-methylenetetrahydrofolate + dUMP => dTMP + a 7,8-dihydrofolate | cytosol | - | UTI89_C3229 | -
Thymidylate kinase | ATP + dTMP => ADP + dTDP | cytosol | - | UTI89_C1225 | -
Nucleoside diphosphate kinase | dTDP + ATP => dTTP + ADP | cytosol | - | UTI89_C2840 | -

Subsystem: pyrimidine deoxyribonucleotides de novo biosynthesis IV